Propanoate metabolism in Staphylococcus aureus subsp aureus 21196
Subsystem of AGORA2 Staphylococcus aureus subsp aureus 21196, a genome-scale metabolic model of Staphylococcus aureus subsp aureus 21196, version 2.01. It holds 5 reactions and 7 genes.

1. Acetoacetyl Coenzyme A:Acetate Coa-Transferase, EC 6.2.1.16
   Acetoacetate + ATP + CoA -> Acetoacetyl-CoA + AMP + Diphosphate  (cytosol)
   Genes: (SA21196_RS09890 or SA21196_RS05005 or SA21196_RS05795) and unknown gene

2. 2-Oxobutanoate formate lyase, EC 2.3.1.54
   2-Oxobutanoate + CoA -> Formate + Propanoyl-CoA  (cytosol)
   Genes: SA21196_RS09935

3. Phosphate acetyltransferase, EC 2.3.1.8
   phosphate + Propanoyl-CoA -> CoA + Propanoyl phosphate  (cytosol)
   Genes: SA21196_RS04940

4. Propionate kinase, EC 2.7.2.1
   ADP + Propanoyl phosphate <-> ATP + Propionate  (cytosol)
   Genes: SA21196_RS07365

5. Acetate Coenzyme A Ligase (ADP-Forming), EC 6.2.1.13
   ATP + CoA + Propionate -> ADP + phosphate + Propanoyl-CoA  (cytosol)
   Genes: SA21196_RS07480 and unknown gene

Genes: SA21196_RS09890, SA21196_RS05005, SA21196_RS05795, SA21196_RS07480, SA21196_RS09935, SA21196_RS07365, SA21196_RS04940